guanine and guanosine salvage II in Serinicoccus marinus
Subsystem of Serinicoccus-marinus (paromita98/RECONSTRUCTION-OF-GENOME-SCALE-METABOLIC-MODEL), a genome-scale metabolic model of Serinicoccus marinus. It holds 7 reactions.

1. AMP:diphosphate phospho-D-ribosyltransferase (rxn00139_c0), EC 2.4.2.7
   PRPP + Adenine → PPi + H+ + AMP  (cytosol)
   KEGG R00190; MetaNetX MNXR95482

2. IMP:diphosphate phospho-D-ribosyltransferase (rxn00836_c0), EC 2.4.2.8
   PRPP + HYXN → PPi + H+ + IMP  (cytosol)
   KEGG R01132; MetaNetX MNXR100752

3. GMP:diphosphate 5-phospho-alpha-D-ribosyltransferase (rxn00915_c0), EC 2.4.2.7
   PRPP + Guanine → PPi + H+ + GMP  (cytosol)
   KEGG R01229; MetaNetX MNXR100409

4. XMP:pyrophosphate phosphoribosyltransferase (rxn01544_c0), EC 2.4.2.8
   PRPP + XAN → PPi + H+ + XMP  (cytosol)
   KEGG R02142; MetaNetX MNXR105243

5. 6-thioinosine 5'-monophosphate:diphosphate phospho-D-ribosyltransferase (rxn11765_c0), EC 2.4.2.8
   PRPP + Mercaptopurine ⇌ PPi + 6-Thioinosine 5'-monophosphate  (cytosol)
   KEGG R08237; MetaNetX MNXR95099

6. 6-methylthiopurine 5'-monophosphate ribonucleotide:diphosphate phospho-D-ribosyltransferase (rxn11766_c0), EC 2.4.2.8
   PRPP + 6-Methylmercaptopurine → PPi + 6-Methylthioinosine-5'-monophosphate  (cytosol)
   KEGG R08238; MetaNetX MNXR111796

7. 6-thioguanosine monophosphate:diphosphate phospho-D-ribosyltransferase (rxn11773_c0), EC 2.4.2.8
   PRPP + Thioguanine ⇌ PPi + 6-Thioguanosine monophosphate  (cytosol)
   KEGG R08245; MetaNetX MNXR104799